Fatty acid elongation in Lysobacter capsici
Subsystem of KBase model GCF_001442785.1, a genome-scale metabolic model of Lysobacter capsici. It holds 17 reactions and 12 genes.
The model file names no subsystems; reactions are grouped by the subsystem or pathway that their identifiers have in BiGG, VMH, KEGG or MetaCyc, so a group may be only a fragment of its pathway.

1. (S)-3-Hydroxyhexadecanoyl-CoA:NAD+ oxidoreductase, EC 1.1.1.211, 1.1.1.35
   NAD + (S)-3-Hydroxyhexadecanoyl-CoA <-> NADH + H+ + 3-Oxopalmitoyl-CoA  (cytosol)
   Genes: LC55x_RS15355 and LC55x_RS14485 and LC55x_RS10445 and LC55x_RS10980

2. myristoyl-CoA:acetylCoA C-myristoyltransferase, EC 2.3.1.155, 2.3.1.16
   Acetyl-CoA + Myristoyl-CoA <-> CoA + 3-Oxopalmitoyl-CoA  (cytosol)
   Genes: LC55x_RS14255 and LC55x_RS10440 and LC55x_RS01295

3. Hexanoyl-CoA:acetyl-CoA C-acyltransferase, EC 2.3.1.16
   Acetyl-CoA + Hexanoyl-CoA <-> CoA + 3-Oxooctanoyl-CoA  (cytosol)
   Genes: LC55x_RS14255 and LC55x_RS10440 and LC55x_RS01295

4. (S)-Hydroxyoctanoyl-CoA:NAD+ oxidoreductase, EC 1.1.1.211, 1.1.1.35
   NAD + (S)-Hydroxyoctanoyl-CoA <-> NADH + H+ + 3-Oxooctanoyl-CoA  (cytosol)
   Genes: LC55x_RS15355 and LC55x_RS14485 and LC55x_RS10445 and LC55x_RS10980

5. (S)-Hydroxydecanoyl-CoA hydro-lyase, EC 4.2.1.17, 4.2.1.74
   (S)-Hydroxydecanoyl-CoA <-> H2O + (2E)-Decenoyl-CoA  (cytosol)
   Genes: LC55x_RS08660 and LC55x_RS24410 and LC55x_RS22065 and LC55x_RS08630 and LC55x_RS10445 and LC55x_RS15355

6. (S)-3-Hydroxydodecanoyl-CoA hydro-lyase, EC 4.2.1.17, 4.2.1.74
   (S)-3-Hydroxydodecanoyl-CoA <-> H2O + (2E)-Dodecenoyl-CoA  (cytosol)
   Genes: LC55x_RS08660 and LC55x_RS24410 and LC55x_RS22065 and LC55x_RS08630 and LC55x_RS10445 and LC55x_RS15355

7. (S)-3-Hydroxytetradecanoyl-CoA:NAD+ oxidoreductase, EC 1.1.1.211, 1.1.1.35
   NAD + (S)-3-Hydroxytetradecanoyl-CoA <-> NADH + H+ + 3-Oxotetradecanoyl-CoA  (cytosol)
   Genes: LC55x_RS15355 and LC55x_RS14485 and LC55x_RS10445 and LC55x_RS10980

8. Lauroyl-CoA:acetyl-CoA C-acyltransferase, EC 2.3.1.16
   Acetyl-CoA + Lauroyl-CoA <-> CoA + 3-Oxotetradecanoyl-CoA  (cytosol)
   Genes: LC55x_RS14255 and LC55x_RS10440 and LC55x_RS01295

9. (S)-3-Hydroxyhexadecanoyl-CoA hydro-lyase, EC 4.2.1.17, 4.2.1.74
   (S)-3-Hydroxyhexadecanoyl-CoA <-> H2O + (2E)-Hexadecenoyl-CoA  (cytosol)
   Genes: LC55x_RS08660 and LC55x_RS24410 and LC55x_RS22065 and LC55x_RS08630 and LC55x_RS10445 and LC55x_RS15355

10. (S)-Hydroxydecanoyl-CoA:NAD+ oxidoreductase, EC 1.1.1.211, 1.1.1.35
   NAD + (S)-Hydroxydecanoyl-CoA <-> NADH + H+ + 3-Oxodecanoyl-CoA  (cytosol)
   Genes: LC55x_RS15355 and LC55x_RS14485 and LC55x_RS10445 and LC55x_RS10980

11. Octanoyl-CoA:acetyl-CoA C-acyltransferase, EC 2.3.1.16
   Acetyl-CoA + Octanoyl-CoA <-> CoA + 3-Oxodecanoyl-CoA  (cytosol)
   Genes: LC55x_RS14255 and LC55x_RS10440 and LC55x_RS01295

12. (S)-Hydroxyoctanoyl-CoA hydro-lyase, EC 4.2.1.17, 4.2.1.74
   (S)-Hydroxyoctanoyl-CoA <-> H2O + (2E)-Octenoyl-CoA  (cytosol)
   Genes: LC55x_RS08660 and LC55x_RS24410 and LC55x_RS22065 and LC55x_RS08630 and LC55x_RS10445 and LC55x_RS15355

13. Decanoyl-CoA:acetyl-CoA C-acyltransferase, EC 2.3.1.16
   Acetyl-CoA + Decanoyl-CoA <-> CoA + 3-Oxododecanoyl-CoA  (cytosol)
   Genes: LC55x_RS14255 and LC55x_RS10440 and LC55x_RS01295

14. (S)-3-Hydroxydodecanoyl-CoA:NAD+ oxidoreductase, EC 1.1.1.211, 1.1.1.35
   NAD + (S)-3-Hydroxydodecanoyl-CoA <-> NADH + H+ + 3-Oxododecanoyl-CoA  (cytosol)
   Genes: LC55x_RS15355 and LC55x_RS14485 and LC55x_RS10445 and LC55x_RS10980

15. (S)-Hydroxyhexanoyl-CoA:NAD+ oxidoreductase, EC 1.1.1.211, 1.1.1.35
   NAD + (S)-Hydroxyhexanoyl-CoA <-> NADH + H+ + 3-Oxohexanoyl-CoA  (cytosol)
   Genes: LC55x_RS15355 and LC55x_RS14485 and LC55x_RS10445 and LC55x_RS10980

16. butanoyl-CoA:acetyl-CoA C-butanoyltransferase, EC 2.3.1.16, 2.3.1.9
   Acetyl-CoA + Butyryl-CoA <-> CoA + 3-Oxohexanoyl-CoA  (cytosol)
   Genes: (LC55x_RS14255 and LC55x_RS10440 and LC55x_RS01295) or (LC55x_RS14255 and LC55x_RS10440 and LC55x_RS04680 and LC55x_RS01295)

17. (S)-3-Hydroxytetradecanoyl-CoA hydro-lyase, EC 4.2.1.17, 4.2.1.74
   (S)-3-Hydroxytetradecanoyl-CoA <-> H2O + (2E)-Tetradecenoyl-CoA  (cytosol)
   Genes: LC55x_RS08660 and LC55x_RS24410 and LC55x_RS22065 and LC55x_RS08630 and LC55x_RS10445 and LC55x_RS15355

Genes: LC55x_RS15355, LC55x_RS14485, LC55x_RS10445, LC55x_RS10980, LC55x_RS14255, LC55x_RS10440, LC55x_RS01295, LC55x_RS08660, LC55x_RS24410, LC55x_RS22065, LC55x_RS08630, LC55x_RS04680